One subsystem of AGORA2 Escherichia coli KTE187, a genome-scale metabolic model of Escherichia coli KTE187, version 2.01: 9 reactions and 11 genes.

- Fe2+ + Protoporphyrin -> 2 proton + Protoheme in the cytosol. Ferrochelatase, Cytosol, encoded by A13K_RS18230.
- Farnesyl diphosphate + Water + Protoheme -> Heme O + Diphosphate in the cytosol. Heme O synthase (EC 2.5.1.-), encoded by A13K_RS18460.
- L-Glutamate 1-semialdehyde <-> 5-Amino-4-oxopentanoate in the cytosol. glutamate-1-semialdehyde aminotransferase (EC 5.4.3.8), encoded by A13K_RS19545.
- 2 5-Amino-4-oxopentanoate -> 2 Water + proton + Porphobilinogen in the cytosol. Porphobilinogen Synthase (EC 4.2.1.24), encoded by A13K_RS18725.
- Water + 4 Porphobilinogen -> Hydroxymethylbilane + 4 Ammonium in the cytosol. Hydroxymethylbilane Synthase (EC 2.5.1.61, 4.3.1.8), encoded by A13K_RS01365.
- Hydroxymethylbilane -> Water + Uroporphyrinogen III in the cytosol. Uroporphyrinogen-Iii Synthase (EC 4.2.1.75), encoded by (A13K_RS01370 or WP_000026063.1) or (A13K_RS18825 or WP_001532998.1).
- 4 proton + Uroporphyrinogen III -> 4 Carbon dioxide + Coproporphyrinogen III in the cytosol. Uroporphyrinogen Decarboxylase (Uroporphyrinogen Iii) (EC 4.1.1.37), encoded by A13K_RS22335.
- Coproporphyrinogen III + 2 proton + O2 -> 2 Carbon dioxide + 2 Water + Protoporphyrinogen IX in the cytosol. Coproporphyrinogen Oxidase (O2 Required) (EC 1.3.3.3), encoded by A13K_RS08000.
- UroporphyrinogenI + 4 proton -> 4 Carbon dioxide + Coproporphyrinogen I in the cytosol. uroporphyrinogen decarboxylase (uroporphyrinogen I) (EC 4.1.1.37), encoded by A13K_RS22335.

Genes: A13K_RS08000, A13K_RS18230, A13K_RS19545, A13K_RS18460, A13K_RS01365, A13K_RS18725, A13K_RS01370, WP_000026063.1, A13K_RS18825, WP_001532998.1, A13K_RS22335

Subsystem: Heme synthesis